One subsystem of SRR9206076.asm1 (Gibbons-Lab/2021_microbiome_course_data), a genome-scale metabolic model of an organism or community that the file does not name: 6 reactions and 5 genes.
The model file names no subsystems; reactions are grouped by the subsystem or pathway that their identifiers have in BiGG, VMH, KEGG or MetaCyc, so a group may be only a fragment of its pathway.

1. ABG4t2
   4-aminobenzoate-glutamate [extracellular space] + H+ [extracellular space] → 4-aminobenzoate-glutamate [cytosol] + H+ [cytosol]
   Genes: k141_251_57

2. CAt6
   Calcium [cytosol] + Sodium [extracellular space] ⇌ Calcium [extracellular space] + Sodium [cytosol]
   Genes: k141_103_58
   Rhea 29255, 29256; MetaNetX MNXR96460

3. GALt2_3
   Beta D-Galactose [extracellular space] + H+ [extracellular space] → Beta D-Galactose [cytosol] + H+ [cytosol]

4. NAt6
   H+ [extracellular space] + Sodium [extracellular space] → H+ [cytosol] + Sodium [cytosol]
   Genes: k141_251_122 or k141_439_64

5. D sorbitol transport in via proton symport
   H+ [extracellular space] + D-Sorbitol [extracellular space] → H+ [cytosol] + D-Sorbitol [cytosol]
   MetaNetX MNXR104291

6. Major Facilitator(MFS) TCDB:2.A.1.14.6
   Sodium [extracellular space] + Phosphate [extracellular space] → Sodium [cytosol] + Phosphate [cytosol]
   Genes: k141_105_13
   MetaNetX MNXR102849

Subsystem: Secondary transporters